One subsystem of AGORA2 Escherichia coli O157 H str 493 89, a genome-scale metabolic model of Escherichia coli O157 H str 493 89, version 2.01: 1133 reactions (part 3 of 6).

reaction | equation | compartment | EC | gene rule | PMID
Cu2+ diffusion extracellular to periplasm | Cu2+ [extracellular space] <=> Cu2+ [periplasm] | several | - | - | -
Copper transport via ABC system, periplasmatic | ATP [cytosol] + Cu2+ [periplasm] + H2O [cytosol] => ADP [cytosol] + Cu2+ [cytosol] + H+ [cytosol] + phosphate [cytosol] | several | - | - | -
Copper export via ATPase, periplasmatic | ATP [cytosol] + Cu2+ [cytosol] + H2O [cytosol] => ADP [cytosol] + Cu2+ [periplasm] + H+ [cytosol] + phosphate [cytosol] | several | - | - | -
cerivastatin-M1-glucuronide diffusion extracellular to periplasm | cerivastatin-M1-glucuronide [extracellular space] <=> cerivastatin-M1-glucuronide [periplasm] | several | - | - | -
Glucuronate transport in via proton symport cerivastatin-M1-glucuronide, periplasmatic | cerivastatin-M1-glucuronide [periplasm] + H+ [periplasm] => cerivastatin-M1-glucuronide [cytosol] + H+ [cytosol] | several | - | - | -
cerivastatin-M23-glucuronide diffusion extracellular to periplasm | cerivastatin-M23-glucuronide [extracellular space] <=> cerivastatin-M23-glucuronide [periplasm] | several | - | - | -
Glucuronate transport in via proton symport cerivastatin-M23-glucuronide, periplasmatic | cerivastatin-M23-glucuronide [periplasm] + H+ [periplasm] => cerivastatin-M23-glucuronide [cytosol] + H+ [cytosol] | several | - | - | -
Cyanate diffusion extracellular to periplasm | Cyanate [extracellular space] <=> Cyanate [periplasm] | several | - | - | -
Cyanate transport via proton symport, periplasmatic | Cyanate [periplasm] + H+ [periplasm] => Cyanate [cytosol] + H+ [cytosol] | several | - | - | -
Cytidine diffusion extracellular to periplasm | Cytidine [extracellular space] <=> Cytidine [periplasm] | several | - | - | -
cytidine transport in via proton symport, periplasmatic | Cytidine [periplasm] + H+ [periplasm] => Cytidine [cytosol] + H+ [cytosol] | several | - | - | -
Cytidine Transport in via Sodium Symport, periplasmatic | Cytidine [periplasm] + Sodium [periplasm] => Cytidine [cytosol] + Sodium [cytosol] | several | - | - | -
Clonazepam diffusion extracellular to periplasm | Clonazepam [extracellular space] <=> Clonazepam [periplasm] | several | - | - | -
Deaminated Amiodarone Glucuronide (M14) diffusion extracellular to periplasm | Deaminated Amiodarone Glucuronide (M14) [extracellular space] <=> Deaminated Amiodarone Glucuronide (M14) [periplasm] | several | - | - | -
Glucuronate transport in via proton symport Deaminated Amiodarone Glucuronide (M14), periplasmatic | Deaminated Amiodarone Glucuronide (M14) [periplasm] + H+ [periplasm] => Deaminated Amiodarone Glucuronide (M14) [cytosol] + H+ [cytosol] | several | - | - | -
beta-glucuronidase reaction product export Deaminated Amiodarone (M5), periplasmatic | Deaminated Amiodarone (M5) [cytosol] => Deaminated Amiodarone (M5) [periplasm] | several | - | - | -
Deaminated Amiodarone (M5) diffusion extracellular to periplasm | Deaminated Amiodarone (M5) [extracellular space] <=> Deaminated Amiodarone (M5) [periplasm] | several | - | - | -
2-deoxyadenosine diffusion extracellular to periplasm | 2-deoxyadenosine [extracellular space] <=> 2-deoxyadenosine [periplasm] | several | - | - | -
deoxyadenosine transport in via proton symport reversible, periplasmatic | 2-deoxyadenosine [periplasm] + H+ [periplasm] <=> 2-deoxyadenosine [cytosol] + H+ [cytosol] | several | - | - | -
Diclofenac Acyl Glucuronide diffusion extracellular to periplasm | Diclofenac Acyl Glucuronide [extracellular space] <=> Diclofenac Acyl Glucuronide [periplasm] | several | - | - | -
Glucuronate transport in via proton symport Diclofenac Acyl Glucuronide, periplasmatic | Diclofenac Acyl Glucuronide [periplasm] + H+ [periplasm] => Diclofenac Acyl Glucuronide [cytosol] + H+ [cytosol] | several | - | - | -
beta-glucuronidase reaction product export Diclofenac, periplasmatic | Diclofenac [cytosol] => Diclofenac [periplasm] | several | - | - | -
Diclofenac diffusion extracellular to periplasm | Diclofenac [extracellular space] <=> Diclofenac [periplasm] | several | - | - | -
Deoxycytidine diffusion extracellular to periplasm | Deoxycytidine [extracellular space] <=> Deoxycytidine [periplasm] | several | - | - | -
deoxycytidine transport in via proton symport reversible, periplasmatic | Deoxycytidine [periplasm] + H+ [periplasm] <=> Deoxycytidine [cytosol] + H+ [cytosol] | several | - | - | -
Di-N-Desethylamiodarone Glucuronide Conjugate (DDEA_Glc)  diffusion extracellular to periplasm | Di-N-Desethylamiodarone Glucuronide Conjugate (DDEA_Glc) [extracellular space] <=> Di-N-Desethylamiodarone Glucuronide Conjugate (DDEA_Glc) [periplasm] | several | - | - | -
Glucuronate transport in via proton symport Di-N-Desethylamiodarone Glucuronide Conjugate (DDEA_Glc), periplasmatic | Di-N-Desethylamiodarone Glucuronide Conjugate (DDEA_Glc) [periplasm] + H+ [periplasm] => Di-N-Desethylamiodarone Glucuronide Conjugate (DDEA_Glc) [cytosol] + H+ [cytosol] | several | - | - | -
beta-glucuronidase reaction product export Di-N-Desethylamiodarone (DDEA), periplasmatic | Di-N-Desethylamiodarone (DDEA) [cytosol] => Di-N-Desethylamiodarone (DDEA) [periplasm] | several | - | - | -
Di-N-Desethylamiodarone (DDEA)  diffusion extracellular to periplasm | Di-N-Desethylamiodarone (DDEA) [extracellular space] <=> Di-N-Desethylamiodarone (DDEA) [periplasm] | several | - | - | -
Desmethylastemozole Glucuronide diffusion extracellular to periplasm | Desmethylastemozole Glucuronide [extracellular space] <=> Desmethylastemozole Glucuronide [periplasm] | several | - | - | -
Glucuronate transport in via proton symport Desmethylastemozole Glucuronide, periplasmatic | Desmethylastemozole Glucuronide [periplasm] + H+ [periplasm] => Desmethylastemozole Glucuronide [cytosol] + H+ [cytosol] | several | - | - | -
beta-glucuronidase reaction product export Desmethylastemizole, periplasmatic | Desmethylastemizole [cytosol] => Desmethylastemizole [periplasm] | several | - | - | -
Desmethylastemizole diffusion extracellular to periplasm | Desmethylastemizole [extracellular space] <=> Desmethylastemizole [periplasm] | several | - | - | -
Gemcitabine diffusion extracellular to periplasm | Gemcitabine [extracellular space] <=> Gemcitabine [periplasm] | several | - | - | -
Cytidine Deaminase (Gemcitabine), periplasmatic | Gemcitabine + H2O + H+ => 2,2-Difluorodeoxyuridine + Ammonium | periplasm | - | - | -
2,2-Difluorodeoxyuridine diffusion extracellular to periplasm | 2,2-Difluorodeoxyuridine [extracellular space] <=> 2,2-Difluorodeoxyuridine [periplasm] | several | - | - | -
Deoxyguanosine diffusion extracellular to periplasm | Deoxyguanosine [extracellular space] <=> Deoxyguanosine [periplasm] | several | - | - | -
deoxyguanosine transport in via proton symport, periplasmatic | Deoxyguanosine [periplasm] + H+ [periplasm] => Deoxyguanosine [cytosol] + H+ [cytosol] | several | - | - | -
2,3-dihydroxicinnamic acid diffusion extracellular to periplasm | 2,3-dihydroxicinnamic acid [extracellular space] <=> 2,3-dihydroxicinnamic acid [periplasm] | several | - | - | -
2,3-dihydroxicinnamic acid transport in via proton symport reversible, periplasmatic | 2,3-dihydroxicinnamic acid [periplasm] + H+ [periplasm] <=> 2,3-dihydroxicinnamic acid [cytosol] + H+ [cytosol] | several | - | - | -
3-(2,3-Dihydroxyphenyl)propanoate diffusion extracellular to periplasm | 3-(2,3-Dihydroxyphenyl)propanoate [extracellular space] <=> 3-(2,3-Dihydroxyphenyl)propanoate [periplasm] | several | - | - | -
3-(2,3-Dihydroxyphenyl)propanoate transport in via proton symport reversible, periplasmatic | 3-(2,3-Dihydroxyphenyl)propanoate [periplasm] + H+ [periplasm] <=> 3-(2,3-Dihydroxyphenyl)propanoate [cytosol] + H+ [cytosol] | several | - | - | -
Digoxin 16-Glucuronide diffusion extracellular to periplasm | Digoxin 16-Glucuronide [extracellular space] <=> Digoxin 16-Glucuronide [periplasm] | several | - | - | -
Glucuronate transport in via proton symport Digoxin 16-Glucuronide, periplasmatic | Digoxin 16-Glucuronide [periplasm] + H+ [periplasm] => Digoxin 16-Glucuronide [cytosol] + H+ [cytosol] | several | - | - | -
beta-glucuronidase reaction product export Digoxin, periplasmatic | Digoxin [cytosol] => Digoxin [periplasm] | several | - | - | -
Digoxin diffusion extracellular to periplasm | Digoxin [extracellular space] <=> Digoxin [periplasm] | several | - | - | -
Deoxyinosine diffusion extracellular to periplasm | Deoxyinosine [extracellular space] <=> Deoxyinosine [periplasm] | several | - | - | -
deoxyinosine transport in via proton symport, periplasmatic | Deoxyinosine [periplasm] + H+ [periplasm] => Deoxyinosine [cytosol] + H+ [cytosol] | several | - | - | -
Deleobuvir Glucuronide diffusion extracellular to periplasm | Deleobuvir Glucuronide [extracellular space] <=> Deleobuvir Glucuronide [periplasm] | several | - | - | -
Glucuronate transport in via proton symport Deleobuvir Glucuronide, periplasmatic | Deleobuvir Glucuronide [periplasm] + H+ [periplasm] => Deleobuvir Glucuronide [cytosol] + H+ [cytosol] | several | - | - | -
beta-glucuronidase reaction product export Deleobuvir, periplasmatic | Deleobuvir [cytosol] => Deleobuvir [periplasm] | several | - | - | -
Deleobuvir diffusion extracellular to periplasm | Deleobuvir [extracellular space] <=> Deleobuvir [periplasm] | several | - | - | -
Dimethylamine diffusion extracellular to periplasm | Dimethylamine [extracellular space] <=> Dimethylamine [periplasm] | several | - | - | -
Dimethylamine transport via proton symport, reversible, periplasmatic | Dimethylamine [periplasm] + H+ [periplasm] <=> Dimethylamine [cytosol] + H+ [cytosol] | several | - | - | -
Dimethyl sulfoxide diffusion extracellular to periplasm | Dimethyl sulfoxide [extracellular space] <=> Dimethyl sulfoxide [periplasm] | several | - | - | -
Dimethyl sulfide diffusion extracellular to periplasm | Dimethyl sulfide [extracellular space] <=> Dimethyl sulfide [periplasm] | several | - | - | -
beta-glucuronidase reaction product export 5-O-Desmethyl Donepezil, periplasmatic | 5-O-Desmethyl Donepezil [cytosol] => 5-O-Desmethyl Donepezil [periplasm] | several | - | - | -
5-O-Desmethyl Donepezil diffusion extracellular to periplasm | 5-O-Desmethyl Donepezil [extracellular space] <=> 5-O-Desmethyl Donepezil [periplasm] | several | - | - | -
beta-glucuronidase reaction product export 6-O-Desmethyldonepezil, periplasmatic | 6-O-Desmethyldonepezil [cytosol] => 6-O-Desmethyldonepezil [periplasm] | several | - | - | -
6-O-Desmethyldonepezil diffusion extracellular to periplasm | 6-O-Desmethyldonepezil [extracellular space] <=> 6-O-Desmethyldonepezil [periplasm] | several | - | - | -
Donepezil Metabolite M11 diffusion extracellular to periplasm | Donepezil Metabolite M11 [extracellular space] <=> Donepezil Metabolite M11 [periplasm] | several | - | - | -
Glucuronate transport in via proton symport Donepezil Metabolite M11, periplasmatic | Donepezil Metabolite M11 [periplasm] + H+ [periplasm] => Donepezil Metabolite M11 [cytosol] + H+ [cytosol] | several | - | - | -
Donepezil Metabolite M12 diffusion extracellular to periplasm | Donepezil Metabolite M12 [extracellular space] <=> Donepezil Metabolite M12 [periplasm] | several | - | - | -
Glucuronate transport in via proton symport Donepezil Metabolite M12, periplasmatic | Donepezil Metabolite M12 [periplasm] + H+ [periplasm] => Donepezil Metabolite M12 [cytosol] + H+ [cytosol] | several | - | - | -
Donepezil Metabolite M13 diffusion extracellular to periplasm | Donepezil Metabolite M13 [extracellular space] <=> Donepezil Metabolite M13 [periplasm] | several | - | - | -
Glucuronate transport in via proton symport Donepezil Metabolite M13, periplasmatic | Donepezil Metabolite M13 [periplasm] + H+ [periplasm] => Donepezil Metabolite M13 [cytosol] + H+ [cytosol] | several | - | - | -
Donepezil Metabolite M14 diffusion extracellular to periplasm | Donepezil Metabolite M14 [extracellular space] <=> Donepezil Metabolite M14 [periplasm] | several | - | - | -
Glucuronate transport in via proton symport Donepezil Metabolite M14, periplasmatic | Donepezil Metabolite M14 [periplasm] + H+ [periplasm] => Donepezil Metabolite M14 [cytosol] + H+ [cytosol] | several | - | - | -
beta-glucuronidase reaction product export Donepezil Metabolite M9, periplasmatic | Donepezil Metabolite M9 [cytosol] => Donepezil Metabolite M9 [periplasm] | several | - | - | -
Donepezil Metabolite M9 diffusion extracellular to periplasm | Donepezil Metabolite M9 [extracellular space] <=> Donepezil Metabolite M9 [periplasm] | several | - | - | -
Etravarine Dihydroxylated Glucuronide diffusion extracellular to periplasm | Etravarine Dihydroxylated Glucuronide [extracellular space] <=> Etravarine Dihydroxylated Glucuronide [periplasm] | several | - | - | -
Glucuronate transport in via proton symport Etravarine Dihydroxylated Glucuronide, periplasmatic | Etravarine Dihydroxylated Glucuronide [periplasm] + H+ [periplasm] => Etravarine Dihydroxylated Glucuronide [cytosol] + H+ [cytosol] | several | - | - | -
beta-glucuronidase reaction product export Etravarine Dihydroxylated (M4  M5  M6), periplasmatic | Etravarine Dihydroxylated (M4, M5, M6) [cytosol] => Etravarine Dihydroxylated (M4, M5, M6) [periplasm] | several | - | - | -
Etravarine Dihydroxylated (M4, M5, M6) diffusion extracellular to periplasm | Etravarine Dihydroxylated (M4, M5, M6) [extracellular space] <=> Etravarine Dihydroxylated (M4, M5, M6) [periplasm] | several | - | - | -
Dihydroxyvoriconazole Glucuronide diffusion extracellular to periplasm | Dihydroxyvoriconazole Glucuronide [extracellular space] <=> Dihydroxyvoriconazole Glucuronide [periplasm] | several | - | - | -
Glucuronate transport in via proton symport Dihydroxyvoriconazole Glucuronide, periplasmatic | Dihydroxyvoriconazole Glucuronide [periplasm] + H+ [periplasm] => Dihydroxyvoriconazole Glucuronide [cytosol] + H+ [cytosol] | several | - | - | -
beta-glucuronidase reaction product export Dihydroxyvoriconazole, periplasmatic | Dihydroxyvoriconazole [cytosol] => Dihydroxyvoriconazole [periplasm] | several | - | - | -
Dihydroxyvoriconazole diffusion extracellular to periplasm | Dihydroxyvoriconazole [extracellular space] <=> Dihydroxyvoriconazole [periplasm] | several | - | - | -
2-deoxy-D-ribose diffusion extracellular to periplasm | 2-deoxy-D-ribose [extracellular space] <=> 2-deoxy-D-ribose [periplasm] | several | - | - | -
Deoxyribose transport via ABC system, periplasmatic | ATP [cytosol] + 2-deoxy-D-ribose [periplasm] + H2O [cytosol] => ADP [cytosol] + 2-deoxy-D-ribose [cytosol] + H+ [cytosol] + phosphate [cytosol] | several | - | - | -
Deoxyuridine diffusion extracellular to periplasm | Deoxyuridine [extracellular space] <=> Deoxyuridine [periplasm] | several | - | - | -
deoxyuridine transport in via proton symport, periplasmatic | Deoxyuridine [periplasm] + H+ [periplasm] => Deoxyuridine [cytosol] + H+ [cytosol] | several | - | - | -
Dextrorphan O-Glucuronide diffusion extracellular to periplasm | Dextrorphan O-Glucuronide [extracellular space] <=> Dextrorphan O-Glucuronide [periplasm] | several | - | - | -
Glucuronate transport in via proton symport Dextrorphan O-Glucuronide, periplasmatic | Dextrorphan O-Glucuronide [periplasm] + H+ [periplasm] => Dextrorphan O-Glucuronide [cytosol] + H+ [cytosol] | several | - | - | -
beta-glucuronidase reaction product export Dextrorphan, periplasmatic | Dextrorphan [cytosol] => Dextrorphan [periplasm] | several | - | - | -
Dextrorphan diffusion extracellular to periplasm | Dextrorphan [extracellular space] <=> Dextrorphan [periplasm] | several | - | - | -
Efavirenz Glucuronide diffusion extracellular to periplasm | Efavirenz Glucuronide [extracellular space] <=> Efavirenz Glucuronide [periplasm] | several | - | - | -
Glucuronate transport in via proton symport Efavirenz Glucuronide, periplasmatic | Efavirenz Glucuronide [periplasm] + H+ [periplasm] => Efavirenz Glucuronide [cytosol] + H+ [cytosol] | several | - | - | -
beta-glucuronidase reaction product export Efavirenz, periplasmatic | Efavirenz [cytosol] => Efavirenz [periplasm] | several | - | - | -
Efavirenz diffusion extracellular to periplasm | Efavirenz [extracellular space] <=> Efavirenz [periplasm] | several | - | - | -
Eltrombopag Glucuronide (M2) diffusion extracellular to periplasm | Eltrombopag Glucuronide (M2) [extracellular space] <=> Eltrombopag Glucuronide (M2) [periplasm] | several | - | - | -
Glucuronate transport in via proton symport Eltrombopag Glucuronide (M2), periplasmatic | Eltrombopag Glucuronide (M2) [periplasm] + H+ [periplasm] => Eltrombopag Glucuronide (M2) [cytosol] + H+ [cytosol] | several | - | - | -
Eltrombopag M3 (Glucuronide Conjugate) diffusion extracellular to periplasm | Eltrombopag M3 (Glucuronide Conjugate) [extracellular space] <=> Eltrombopag M3 (Glucuronide Conjugate) [periplasm] | several | - | - | -
Glucuronate transport in via proton symport Eltrombopag M3 (Glucuronide Conjugate), periplasmatic | Eltrombopag M3 (Glucuronide Conjugate) [periplasm] + H+ [periplasm] => Eltrombopag M3 (Glucuronide Conjugate) [cytosol] + H+ [cytosol] | several | - | - | -
Eltrombopag M4 (Glucuronide Conjugate) diffusion extracellular to periplasm | Eltrombopag M4 (Glucuronide Conjugate) [extracellular space] <=> Eltrombopag M4 (Glucuronide Conjugate) [periplasm] | several | - | - | -
Glucuronate transport in via proton symport Eltrombopag M4 (Glucuronide Conjugate), periplasmatic | Eltrombopag M4 (Glucuronide Conjugate) [periplasm] + H+ [periplasm] => Eltrombopag M4 (Glucuronide Conjugate) [cytosol] + H+ [cytosol] | several | - | - | -
beta-glucuronidase reaction product export Eltrombopag, periplasmatic | Eltrombopag [cytosol] => Eltrombopag [periplasm] | several | - | - | -
Eltrombopag diffusion extracellular to periplasm | Eltrombopag [extracellular space] <=> Eltrombopag [periplasm] | several | - | - | -
17beta-estradiol 3-glucosiduronic acid diffusion extracellular to periplasm | 17beta-estradiol 3-glucosiduronic acid [extracellular space] <=> 17beta-estradiol 3-glucosiduronic acid [periplasm] | several | - | - | -
Glucuronate transport in via proton symport estradiol-17-glucuronide, periplasmatic | 17beta-estradiol 3-glucosiduronic acid [periplasm] + H+ [periplasm] => 17beta-estradiol 3-glucosiduronic acid [cytosol] + H+ [cytosol] | several | - | - | -
beta-glucuronidase reaction product export estradiol, periplasmatic | Estradiol c [cytosol] => Estradiol c [periplasm] | several | - | - | -
estradiol diffusion extracellular to periplasm | Estradiol c [extracellular space] <=> Estradiol c [periplasm] | several | - | - | -
16-Glucuronide-estriol diffusion extracellular to periplasm | 16-Glucuronide-estriol [extracellular space] <=> 16-Glucuronide-estriol [periplasm] | several | - | - | -
Glucuronate transport in via proton symport estriol-16-glucuronide, periplasmatic | 16-Glucuronide-estriol [periplasm] + H+ [periplasm] => 16-Glucuronide-estriol [cytosol] + H+ [cytosol] | several | - | - | -
beta-glucuronidase reaction product export estriol, periplasmatic | Estriol c [cytosol] => Estriol c [periplasm] | several | - | - | -
estriol diffusion extracellular to periplasm | Estriol c [extracellular space] <=> Estriol c [periplasm] | several | - | - | -
estrone 3-glucosiduronic acid diffusion extracellular to periplasm | estrone 3-glucosiduronic acid [extracellular space] <=> estrone 3-glucosiduronic acid [periplasm] | several | - | - | -
Glucuronate transport in via proton symport Estrone-3-glucuronide, periplasmatic | estrone 3-glucosiduronic acid [periplasm] + H+ [periplasm] => estrone 3-glucosiduronic acid [cytosol] + H+ [cytosol] | several | - | - | -
estrone diffusion extracellular to periplasm | Estrone cytosol [extracellular space] <=> Estrone cytosol [periplasm] | several | - | - | -
beta-glucuronidase reaction product export estrone, periplasmatic | Estrone cytosol [cytosol] => Estrone cytosol [periplasm] | several | - | - | -
etha[c] diffusion extracellular to periplasm | Ethanolamine [extracellular space] <=> Ethanolamine [periplasm] | several | - | - | -
Ethanolamine transport in via proton symport, periplasmatic | Ethanolamine [periplasm] + H+ [periplasm] => Ethanolamine [cytosol] + H+ [cytosol] | several | - | - | -
ethanesulfonate diffusion extracellular to periplasm | ethanesulfonate [extracellular space] <=> ethanesulfonate [periplasm] | several | - | - | -
ethanesulfonate transport via ABC system, periplasmatic | ATP [cytosol] + ethanesulfonate [periplasm] + H2O [cytosol] => ADP [cytosol] + ethanesulfonate [cytosol] + H+ [cytosol] + phosphate [cytosol] | several | - | - | -
ethanol diffusion extracellular to periplasm | Ethanol [extracellular space] <=> Ethanol [periplasm] | several | - | - | -
ethanol reversible transport via proton symport, periplasmatic | Ethanol [periplasm] + H+ [periplasm] <=> Ethanol [cytosol] + H+ [cytosol] | several | - | - | -
Ezetimibe Glucuronide diffusion extracellular to periplasm | Ezetimibe Glucuronide [extracellular space] <=> Ezetimibe Glucuronide [periplasm] | several | - | - | -
Glucuronate transport in via proton symport Ezetimibe Glucuronide, periplasmatic | Ezetimibe Glucuronide [periplasm] + H+ [periplasm] => Ezetimibe Glucuronide [cytosol] + H+ [cytosol] | several | - | - | -
beta-glucuronidase reaction product export Ezetimibe, periplasmatic | Ezetimibe [cytosol] => Ezetimibe [periplasm] | several | - | - | -
Ezetimibe diffusion extracellular to periplasm | Ezetimibe [extracellular space] <=> Ezetimibe [periplasm] | several | - | - | -
formaldehyde diffusion extracellular to periplasm | formaldehyde [extracellular space] <=> formaldehyde [periplasm] | several | - | - | -
Free Diffusion, periplasmatic | formaldehyde [periplasm] <=> formaldehyde [cytosol] | several | - | - | -
5-Fluorocytosine diffusion extracellular to periplasm | 5-Fluorocytosine [extracellular space] <=> 5-Fluorocytosine [periplasm] | several | - | - | -
5-fluorocytosine transport via Faciliated Diffusion, periplasmatic | 5-Fluorocytosine [periplasm] <=> 5-Fluorocytosine [cytosol] | several | - | - | -
Fe2+ diffusion extracellular to periplasm | Fe2+ [extracellular space] <=> Fe2+ [periplasm] | several | - | - | -
iron (II) transport via ABC system, periplasmatic | ATP [cytosol] + Fe2+ [periplasm] + H2O [cytosol] => ADP [cytosol] + Fe2+ [cytosol] + H+ [cytosol] + phosphate [cytosol] | several | - | - | -
Fe3+ diffusion extracellular to periplasm | Fe3+ [extracellular space] <=> Fe3+ [periplasm] | several | - | - | -
iron (III) transport via ABC system, periplasmatic | ATP [cytosol] + Fe3+ [periplasm] + H2O [cytosol] => ADP [cytosol] + Fe3+ [cytosol] + H+ [cytosol] + phosphate [cytosol] | several | 3.6.3.30 | - | -
iron III transport, periplasmatic | Fe3+ [periplasm] => Fe3+ [cytosol] | several | - | - | -
Ferrichrome diffusion extracellular to periplasm | Ferrichrome [extracellular space] <=> Ferrichrome [periplasm] | several | - | - | -
Ferrichrome transport via ABC module, periplasmatic | ATP [cytosol] + Ferrichrome [periplasm] + H2O [cytosol] => ADP [cytosol] + Ferrichrome [cytosol] + H+ [cytosol] + phosphate [cytosol] | several | 3.6.3.34 | - | -
Folate secretion, periplasmatic | Folate [cytosol] => Folate [periplasm] | several | - | - | -
Folate diffusion extracellular to periplasm | Folate [extracellular space] <=> Folate [periplasm] | several | - | - | -
Formate diffusion extracellular to periplasm | Formate [extracellular space] <=> Formate [periplasm] | several | - | - | -
formate transport in via proton symport, periplasmatic | Formate [periplasm] + H+ [periplasm] <=> Formate [cytosol] + H+ [cytosol] | several | - | - | -
D-Fructuronate diffusion extracellular to periplasm | D-Fructuronate [extracellular space] <=> D-Fructuronate [periplasm] | several | - | - | -
D-fructuronate transport via proton symport, reversible, periplasmatic | D-Fructuronate [periplasm] + H+ [periplasm] <=> D-Fructuronate [cytosol] + H+ [cytosol] | several | - | - | -
D-Fructose diffusion extracellular to periplasm | D-Fructose [extracellular space] <=> D-Fructose [periplasm] | several | - | - | -
D-fructose transport via PEP:Pyr PTS, periplasmatic | D-Fructose [periplasm] + Phosphoenolpyruvate [cytosol] => D-Fructose 1-phosphate [cytosol] + Pyruvate [cytosol] | several | - | - | -
L-Fucose 1-phosphate diffusion extracellular to periplasm | L-Fucose 1-phosphate [extracellular space] <=> L-Fucose 1-phosphate [periplasm] | several | - | - | -
Fucose 1-phosphate transport via phosphate antiport, periplasmatic | L-Fucose 1-phosphate [periplasm] + 2 phosphate [cytosol] <=> L-Fucose 1-phosphate [cytosol] + 2 phosphate [periplasm] | several | - | - | -
Fumarate diffusion extracellular to periplasm | Fumarate [extracellular space] <=> Fumarate [periplasm] | several | - | - | -
Fumarate transport via proton symport (2 H), periplasmatic | Fumarate [periplasm] + 2 H+ [periplasm] => Fumarate [cytosol] + 2 H+ [cytosol] | several | - | - | -
Fumarate transport via diffusion, periplasmatic | Fumarate [cytosol] <=> Fumarate [periplasm] | several | - | - | -
fumarate irreversible transport via symport, periplasmatic | Fumarate [periplasm] + H+ [periplasm] => Fumarate [cytosol] + H+ [cytosol] | several | - | - | -
fluvstatin-glucuronide diffusion extracellular to periplasm | fluvstatin-glucuronide [extracellular space] <=> fluvstatin-glucuronide [periplasm] | several | - | - | -
Glucuronate transport in via proton symport fluvstatin-glucuronide, periplasmatic | fluvstatin-glucuronide [periplasm] + H+ [periplasm] => fluvstatin-glucuronide [cytosol] + H+ [cytosol] | several | - | - | -
des-isopropyl-dihydro-fluvastatin-tetranor-glucuronide diffusion extracellular to periplasm | des-isopropyl-dihydro-fluvastatin-tetranor-glucuronide [extracellular space] <=> des-isopropyl-dihydro-fluvastatin-tetranor-glucuronide [periplasm] | several | - | - | -
Glucuronate transport in via proton symport des-isopropyl-dihydro-fluvastatin-tetranor-glucuronide, periplasmatic | des-isopropyl-dihydro-fluvastatin-tetranor-glucuronide [periplasm] + H+ [periplasm] => des-isopropyl-dihydro-fluvastatin-tetranor-glucuronide [cytosol] + H+ [cytosol] | several | - | - | -
beta-glucuronidase reaction product export des-isopropyl-dihydro-fluvastatin-tetranor, periplasmatic | des-isopropyl-dihydro-fluvastatin-tetranor [cytosol] => des-isopropyl-dihydro-fluvastatin-tetranor [periplasm] | several | - | - | -
des-isopropyl-dihydro-fluvastatin-tetranor diffusion extracellular to periplasm | des-isopropyl-dihydro-fluvastatin-tetranor [extracellular space] <=> des-isopropyl-dihydro-fluvastatin-tetranor [periplasm] | several | - | - | -
beta-glucuronidase reaction product export fluvastatin, periplasmatic | fluvastatin [cytosol] => fluvastatin [periplasm] | several | - | - | -
fluvastatin diffusion extracellular to periplasm | fluvastatin [extracellular space] <=> fluvastatin [periplasm] | several | - | - | -
D-Glucose 6-phosphate diffusion extracellular to periplasm | D-Glucose 6-phosphate [extracellular space] <=> D-Glucose 6-phosphate [periplasm] | several | - | - | -
Glucose-6-phosphate transport via phosphate antiport, periplasmatic | D-Glucose 6-phosphate [periplasm] + 2 phosphate [cytosol] => D-Glucose 6-phosphate [cytosol] + 2 phosphate [periplasm] | several | - | - | -
D-Galactonate diffusion extracellular to periplasm | D-Galactonate [extracellular space] <=> D-Galactonate [periplasm] | several | - | - | -
D-galactonate transport via proton symport, reversible, periplasmatic | D-Galactonate [periplasm] + H+ [periplasm] <=> D-Galactonate [cytosol] + H+ [cytosol] | several | - | - | -
D-Galactarate diffusion extracellular to periplasm | D-Galactarate [extracellular space] <=> D-Galactarate [periplasm] | several | - | - | -
galactarate transport in via proton symport, periplasmatic | D-Galactarate [periplasm] + H+ [periplasm] <=> D-Galactarate [cytosol] + H+ [cytosol] | several | - | - | -
galactitol diffusion extracellular to periplasm | galactitol [extracellular space] <=> galactitol [periplasm] | several | - | - | -
Galactitol transport via PEP:Pyr PTS, periplasmatic | galactitol [periplasm] + Phosphoenolpyruvate [cytosol] => Galactitol 1-phosphate [cytosol] + Pyruvate [cytosol] | several | - | - | -
galacturonate transport in via proton symport, periplasmatic | D-Galacturonate [cytosol] + H+ [cytosol] <=> D-Galacturonate [periplasm] + H+ [periplasm] | several | - | - | -
D-Galacturonate diffusion extracellular to periplasm | D-Galacturonate [extracellular space] <=> D-Galacturonate [periplasm] | several | - | - | -
D-Galactose diffusion extracellular to periplasm | D-Galactose [extracellular space] <=> D-Galactose [periplasm] | several | - | - | -
D-galactose transport via ABC system, periplasmatic | ATP [cytosol] + D-Galactose [periplasm] + H2O [cytosol] => ADP [cytosol] + D-Galactose [cytosol] + H+ [cytosol] + phosphate [cytosol] | several | 3.6.3.17 | - | -
Galactose Transport (Uniport), periplasmatic | D-Galactose [periplasm] <=> D-Galactose [cytosol] | several | - | - | -
D-Galactose Transport via Proton Symport, periplasmatic | D-Galactose [periplasm] + 2 H+ [periplasm] => D-Galactose [cytosol] + 2 H+ [cytosol] | several | - | - | -
D-Glucosamine diffusion extracellular to periplasm | D-Glucosamine [extracellular space] <=> D-Glucosamine [periplasm] | several | - | - | -
D-glucosamine transport via PEP:Pyr PTS, periplasmatic | D-Glucosamine [periplasm] + Phosphoenolpyruvate [cytosol] => D-Glucosamine 6-phosphate [cytosol] + Pyruvate [cytosol] | several | - | - | -
gamma-butyrobetaine transport, periplasmatic | gamma-butyrobetaine [cytosol] => gamma-butyrobetaine [periplasm] | several | - | - | -
glucuronide-conjugate of 3-methoxy-acetaminophen diffusion extracellular to periplasm | glucuronide-conjugate of 3-methoxy-acetaminophen [extracellular space] <=> glucuronide-conjugate of 3-methoxy-acetaminophen [periplasm] | several | - | - | -
Glucuronate transport in via proton symport glucuronide-conjugate of 3-methoxy-acetaminophen, periplasmatic | glucuronide-conjugate of 3-methoxy-acetaminophen [periplasm] + H+ [periplasm] => glucuronide-conjugate of 3-methoxy-acetaminophen [cytosol] + H+ [cytosol] | several | - | - | -
D-gluconate diffusion extracellular to periplasm | D-gluconate [extracellular space] <=> D-gluconate [periplasm] | several | - | - | -
D-gluconate transport via proton symport, reversible, periplasmatic | D-gluconate [periplasm] + H+ [periplasm] <=> D-gluconate [cytosol] + H+ [cytosol] | several | - | - | -
D-glucarate(2-) diffusion extracellular to periplasm | D-glucarate(2-) [extracellular space] <=> D-glucarate(2-) [periplasm] | several | - | - | -
glucarate transport in via proton symport, periplasmatic | D-glucarate(2-) [periplasm] + H+ [periplasm] <=> D-glucarate(2-) [cytosol] + H+ [cytosol] | several | - | - | -
D-glucuronate diffusion extracellular to periplasm | D-glucuronate [extracellular space] <=> D-glucuronate [periplasm] | several | - | - | -
glucuronate transport in via proton symport, periplasmatic | D-glucuronate [periplasm] + H+ [periplasm] <=> D-glucuronate [cytosol] + H+ [cytosol] | several | - | - | -
D-glucose diffusion extracellular to periplasm | D-glucose [extracellular space] <=> D-glucose [periplasm] | several | - | - | -
D-glucose transport via ABC system, periplasmatic | ATP [cytosol] + D-glucose [periplasm] + H2O [cytosol] => ADP [cytosol] + D-glucose [cytosol] + H+ [cytosol] + phosphate [cytosol] | several | 3.6.3.17 | - | -
D-glucose transport via PEP:Pyr PTS, periplasmatic | D-glucose [periplasm] + Phosphoenolpyruvate [cytosol] => D-Glucose 6-phosphate [cytosol] + Pyruvate [cytosol] | several | - | - | -
L-glutamine diffusion extracellular to periplasm | L-glutamine [extracellular space] <=> L-glutamine [periplasm] | several | - | - | -
L-glutamine transport via ABC system, periplasmatic | ATP [cytosol] + L-glutamine [periplasm] + H2O [cytosol] => ADP [cytosol] + L-glutamine [cytosol] + H+ [cytosol] + phosphate [cytosol] | several | 3.6.3.21 | - | -
L-glutamine reversible transport via proton symport, periplasmatic | L-glutamine [periplasm] + H+ [periplasm] <=> L-glutamine [cytosol] + H+ [cytosol] | several | - | - | -
Galantamine Glucuronide diffusion extracellular to periplasm | Galantamine Glucuronide [extracellular space] <=> Galantamine Glucuronide [periplasm] | several | - | - | -
Glucuronate transport in via proton symport Galantamine Glucuronide, periplasmatic | Galantamine Glucuronide [periplasm] + H+ [periplasm] => Galantamine Glucuronide [cytosol] + H+ [cytosol] | several | - | - | -
beta-glucuronidase reaction product export Galantamine, periplasmatic | Galantamine [cytosol] => Galantamine [periplasm] | several | - | - | -
Galantamine diffusion extracellular to periplasm | Galantamine [extracellular space] <=> Galantamine [periplasm] | several | - | - | -
L-glutamate diffusion extracellular to periplasm | L-glutamate [extracellular space] <=> L-glutamate [periplasm] | several | - | - | -
L-glutamate transport via ABC system, periplasmatic | ATP [cytosol] + L-glutamate [periplasm] + H2O [cytosol] => ADP [cytosol] + L-glutamate [cytosol] + H+ [cytosol] + phosphate [cytosol] | several | 3.6.3.21 | - | -
L-glutamate transport in via proton symport, periplasmatic | L-glutamate [periplasm] + H+ [periplasm] => L-glutamate [cytosol] + H+ [cytosol] | several | - | - | -
Major Facilitator (Mfs) Tcdb:2.A.18.6.3, periplasmatic | L-glutamate [periplasm] + Sodium [periplasm] => L-glutamate [cytosol] + Sodium [cytosol] | several | - | - | -
Glycyl-L-asparagine diffusion extracellular to periplasm | Glycyl-L-asparagine [extracellular space] <=> Glycyl-L-asparagine [periplasm] | several | - | - | -
Glycyl-L-asparagine transport via ABC system, periplasmatic | ATP [cytosol] + Glycyl-L-asparagine [periplasm] + H2O [cytosol] => ADP [cytosol] + Glycyl-L-asparagine [cytosol] + H+ [cytosol] + phosphate [cytosol] | several | - | - | -

Subsystem: Transport, periplasmatic